gluconeogenesis I in an organism or community that the file does not name
Subsystem of bin_126 (David-Lee86/min-com-choc), a genome-scale metabolic model of an organism or community that the file does not name. It holds 13 reactions and 13 genes.

- (S)-malate + NAD+ <=> oxaloacetate + NADH + H+ in the cytosol. (S)-malate:NAD+ oxidoreductase, no gene assigned.
- oxaloacetate + ATP <=> CO2 + phosphoenolpyruvate + ADP in the cytosol. ATP:oxaloacetate carboxy-lyase (transphosphorylating), no gene assigned.
- H2O + pyruvate + ATP <=> 2 H+ + phosphate + phosphoenolpyruvate + AMP in the cytosol. ATP:pyruvate,water phosphotransferase, no gene assigned.
- 2-phospho-D-glycerate <=> phosphoenolpyruvate + H2O in the cytosol. 2-Phospho-D-glycerate hydro-lyase, encoded by bin_126_contig2_1212861_1214282_-.
- β-D-fructofuranose 1,6-bisphosphate + H2O => β-D-fructofuranose 6-phosphate + phosphate in the cytosol. D-fructose 1,6-diphosphatase, encoded by bin_126_contig3_31076_32074_+.
- α-D-glucose 6-phosphate <=> β-D-fructofuranose 6-phosphate in the cytosol. beta-D-Glucose 6-phosphate ketol-isomerase, encoded by (bin_126_contig5_132617_133153_+) or (bin_126_contig5_130300_131010_+) or (bin_126_contig5_131049_132449_+).
- β-D-fructofuranose 1,6-bisphosphate <=> glycerone phosphate + D-glyceraldehyde 3-phosphate in the cytosol. 1,6-Diphosphofructose aldolase, encoded by bin_126_contig2_375803_376717_+.
- D-glyceraldehyde 3-phosphate <=> glycerone phosphate in the cytosol. D-Glyceraldehyde-3-phosphate ketol-isomerase, encoded by bin_126_contig2_1334496_1335269_+.
- D-glyceraldehyde 3-phosphate + phosphate + NAD+ <=> H+ + 3-phospho-D-glyceroyl phosphate + NADH in the cytosol. D-Glyceraldehyde-3-phosphate:NAD+ oxidoreductase(phosphorylating), encoded by bin_126_contig2_164353_165375_-.
- 3-phospho-D-glycerate + ATP <=> 3-phospho-D-glyceroyl phosphate + ADP in the cytosol. ATP:3-phospho-D-glycerate 1-phosphotransferase, encoded by bin_126_contig2_163109_164353_-.
- (S)-malate + NADP+ => pyruvate + CO2 + NADPH in the cytosol. (S)-Malate:NADP+ oxidoreductase(oxaloacetate-decarboxylating), encoded by (bin_126_contig2_252090_252953_-) or (bin_126_contig2_253128_253721_-).
- (S)-malate + NAD+ => pyruvate + CO2 + NADH in the cytosol. (S)-Malate:NADP+ oxidoreductase(oxaloacetate-decarboxylating), no gene assigned.
- 2-phospho-D-glycerate <=> 3-phospho-D-glycerate in the cytosol. 2-Phospho-D-glycerate 2,3-phosphomutase, encoded by (bin_126_contig2_1080898_1081254_-) or (bin_126_contig2_1079717_1080811_-).